One subsystem of YH_bin_36_pep (JianfengLiu1/Biohydrogen_GEMs_iMeta), a genome-scale metabolic model of an organism or community that the file does not name: 4 reactions and 2 genes.
The model file names no subsystems; reactions are grouped by the subsystem or pathway that their identifiers have in BiGG, VMH, KEGG or MetaCyc, so a group may be only a fragment of its pathway.

1. Se-Adenosylselenohomocysteine hydrolase, EC 3.3.1.1
   H2O + Se-Adenosylselenohomocysteine -> Adenosine + Selenohomocysteine  (cytosol)
   Genes: YH_bin_36_GM000275

2. Se-Adenosylselenohomocysteine hydrolase, EC 3.3.1.1
   H2O + Se-Adenosylselenohomocysteine <-> Adenosine + Selenohomocysteine  (cytosol)

3. O3-Acetyl-L-serine acetate-lyase (adding hydrogen sulfide), cytosol, EC 2.5.1.47
   O-Acetyl-L-serine + Selenide -> Acetate + Selenocysteine  (cytosol)
   Genes: YH_bin_36_GM002358

4. Selenocysteine lyase (nadph)
   NADPH + Selenocysteine -> L-Alanine + NADP+ + Selenide  (cytosol)

Genes: YH_bin_36_GM002358, YH_bin_36_GM000275

Subsystem: Selenoamino acid metabolism